Nucleotide Salvage Pathway in Enterobacter cloacae subsp cloacae ATCC 13047
Subsystem of EMBL GEMs Enterobacter cloacae subsp cloacae ATCC 13047, a genome-scale metabolic model of Enterobacter cloacae subsp cloacae ATCC 13047. It holds 139 reactions and 97 genes.
The model file names no subsystems; reactions are grouped by the subsystem or pathway that their identifiers have in BiGG, VMH, KEGG or MetaCyc, so a group may be only a fragment of its pathway.

reaction | equation | compartment | EC | gene rule | PMID
23PDE2pp: 2',3'-cyclic-nucleotide phosphodiesterase (UMP) (periplasm) | 2',3'-Cyclic UMP + H2O => 3'-UMP + H+ | periplasm | 3.1.4.16 | YP_003611126.1 | -
3NTD2pp: 3'-nucleotidase (UMP) (periplasm) | 3'-UMP + H2O => Phosphate + Uridine | periplasm | 3.1.3.6 | YP_003611126.1 | -
23PDE4pp: 2',3'-cyclic-nucleotide phosphodiesterase (CMP) (periplasm) | 2',3'-Cyclic CMP + H2O => 3'-cmp + H+ | periplasm | 3.1.4.16 | YP_003611126.1 | -
3NTD4pp: 3'-nucleotidase (CMP) (periplasm) | 3'-cmp + H2O => Cytidine + Phosphate | periplasm | 3.1.3.6 | YP_003611126.1 | -
23PDE7pp: 2',3'-cyclic-nucleotide phosphodiesterase (AMP) (periplasm) | 2',3'-Cyclic AMP + H2O => 3'-AMP + H+ | periplasm | 3.1.4.16 | YP_003611126.1 | -
3NTD7pp: 3'-nucleotidase (AMP) (periplasm) | 3'-AMP + H2O => Adenosine + Phosphate | periplasm | 3.1.3.6 | YP_003611126.1 | -
23PDE9pp: 2',3'-cyclic-nucleotide phosphodiesterase (GMP) (periplasm) | 2',3'-Cyclic GMP + H2O => 3'-GMP + H+ | periplasm | 3.1.4.16 | YP_003611126.1 | -
3NTD9pp: 3'-nucleotidase (GMP) (periplasm) | 3'-GMP + H2O => Guanosine + Phosphate | periplasm | 3.1.3.6 | YP_003611126.1 | -
ADK1: Adenylate kinase | AMP + ATP <=> 2 ADP | cytosol | 2.7.4.3 | YP_003611755.1 | -
ADK3: Adentylate kinase (GTP) | AMP + GTP <=> ADP + GDP | cytosol | 2.7.4.4 | YP_003611755.1 | -
ADNCYC: Adenylate cyclase | ATP => CAMP + Diphosphate | cytosol | 4.6.1.1 | YP_003615456.1 | -
PDE1: 3',5'-cyclic-nucleotide phosphodiesterase | CAMP + H2O => AMP + H+ | cytosol | 3.1.4.53 | YP_003610834.1 or YP_003611998.1 or YP_003613978.1 or YP_003614838.1 | -
ADPRDP: ADPribose diphosphatase | ADPribose + H2O => AMP + 2 H+ + Alpha-D-Ribose 5-phosphate | cytosol | 3.6.1.13 | YP_003614840.1 or YP_003615236.1 | -
AMPN: AMP nucleosidase | AMP + H2O => Adenine + Alpha-D-Ribose 5-phosphate | cytosol | 3.2.2.4 | YP_003613810.1 | -
ADD: Adenine deaminase | Adenine + H+ + H2O => Hypoxanthine + Ammonium | cytosol | 3.5.4.2 | YP_003613908.1 | -
HXPRT: Hypoxanthine phosphoribosyltransferase (Hypoxanthine) | Hypoxanthine + 5-Phospho-alpha-D-ribose 1-diphosphate => IMP + Diphosphate | cytosol | 2.4.2.8 | YP_003611442.1 or YP_003611578.1 | -
NTD11: 5'-nucleotidase (IMP) | H2O + IMP => Inosine + Phosphate | cytosol | 3.1.3.5 | YP_003611760.1 or YP_003614575.1 | -
INSK: Insosine kinase | ATP + Inosine => ADP + H+ + IMP | cytosol | 2.7.1.73 | YP_003611757.1 | -
PUNP5: Purine-nucleoside phosphorylase (Inosine) | Inosine + Phosphate <=> Hypoxanthine + Alpha-D-Ribose 1-phosphate | cytosol | 2.4.2.15 | YP_003611309.1 | -
PUNP6: Purine-nucleoside phosphorylase (Deoxyinosine) | Deoxyinosine + Phosphate <=> 2-Deoxy-D-ribose 1-phosphate + Hypoxanthine | cytosol | 2.4.2.4 | YP_003611309.1 | -
DURIPP: Deoxyuridine phosphorylase | Deoxyuridine + Phosphate <=> 2-Deoxy-D-ribose 1-phosphate + Uracil | cytosol | 2.4.2.4 | YP_003611307.1 or YP_003611309.1 | -
PUNP2: Purine-nucleoside phosphorylase (Deoxyadenosine) | Deoxyadenosine + Phosphate <=> 2-Deoxy-D-ribose 1-phosphate + Adenine | cytosol | 2.4.2.1 | YP_003611309.1 | -
PUNP4: Purine-nucleoside phosphorylase (Deoxyguanosine) | Deoxyguanosine + Phosphate <=> 2-Deoxy-D-ribose 1-phosphate + Guanine | cytosol | 2.4.2.4 | YP_003611309.1 | -
TMDPP: Thymidine phosphorylase | Phosphate + Thymidine <=> 2-Deoxy-D-ribose 1-phosphate + Thymine | cytosol | 2.4.2.4 | YP_003611307.1 | -
GUAD: Guanine deaminase | Guanine + H+ + H2O => Ammonium + Xanthine | cytosol | 3.5.4.3 | YP_003613155.1 | -
PUNP7: Purine-nucleoside phosphorylase (Xanthosine) | Phosphate + Xanthosine <=> Alpha-D-Ribose 1-phosphate + Xanthine | cytosol | 2.4.2.1 | YP_003611309.1 | -
PUNP1: Purine-nucleoside phosphorylase (Adenosine) | Adenosine + Phosphate <=> Adenine + Alpha-D-Ribose 1-phosphate | cytosol | 2.4.2.1 | YP_003611309.1 | -
ADPT: Adenine phosphoribosyltransferase | Adenine + 5-Phospho-alpha-D-ribose 1-diphosphate => AMP + Diphosphate | cytosol | 2.4.2.8 | YP_003611750.1 | -
PUNP3: Purine-nucleoside phosphorylase (Guanosine) | Guanosine + Phosphate <=> Guanine + Alpha-D-Ribose 1-phosphate | cytosol | 2.4.2.15 | YP_003611309.1 | -
GUAPRT: Guanine phosphoribosyltransferase | Guanine + 5-Phospho-alpha-D-ribose 1-diphosphate => GMP + Diphosphate | cytosol | 2.4.2.8 | YP_003611442.1 or YP_003611578.1 | -
GK1: Guanylate kinase (GMP:ATP) | ATP + GMP <=> ADP + GDP | cytosol | 2.7.4.8 | YP_003610630.1 | -
NTD9: 5'-nucleotidase (GMP) | GMP + H2O => Guanosine + Phosphate | cytosol | 3.1.3.5 | YP_003611760.1 or YP_003614575.1 | -
GSNK: Guanosine kinase | ATP + Guanosine => ADP + GMP + H+ | cytosol | 2.7.1.73 | YP_003611757.1 | -
PYNP2r: Pyrimidine-nucleoside phosphorylase (uracil) | Phosphate + Uridine <=> Alpha-D-Ribose 1-phosphate + Uracil | cytosol | 2.4.2.3 | YP_003615435.1 | -
PYROX: Pyrimidine oxygenase | H+ + NADH + O2 + Uracil => NAD+ + Ureidoacrylate peracid | cytosol | - | (YP_003612376.1 and YP_003613119.1) or (YP_003613114.1 and YP_003613119.1) | -
URACPAH: Peroxyureidoacrylate hydrolase | H2O + Ureidoacrylate peracid => Carbamate + H+ + Peroxyaminoacrylate | cytosol | 3.5.1.110 | YP_003613115.1 | -
CBMD: Carbamate deaminase | Carbamate + 2 H+ => CO2 + Ammonium | cytosol | 4.2.1.104 | none (spontaneous) | -
POAACR: Peroxyaminoacrylate reductase | NADH + Peroxyaminoacrylate => 3-Aminoacrylate + H2O + NAD+ | cytosol | - | YP_003613116.1 | -
3AMACHYD: 3-aminoacrylate hydrolase | 3-Aminoacrylate + H+ + H2O => Malonate semialdehyde + Ammonium | cytosol | 3.5.1.- | YP_003613117.1 | -
MSAR: Malonic semialdehyde reductase | H+ + Malonate semialdehyde + NADPH => 3-Hydroxypropanoate + NADP+ | cytosol | 1.1.1.298 | YP_003612668.1 or YP_003613118.1 | -
UPPRT: Uracil phosphoribosyltransferase | 5-Phospho-alpha-D-ribose 1-diphosphate + Uracil => Diphosphate + UMP | cytosol | 2.4.2.9 | YP_003614271.1 | -
NTD2: 5'-nucleotidase (UMP) | H2O + UMP => Phosphate + Uridine | cytosol | 3.1.3.5 | YP_003611298.1 or YP_003611760.1 or YP_003614575.1 or YP_003615450.1 | -
URIK2: Uridine kinase (GTP:Uridine) | GTP + Uridine => GDP + H+ + UMP | cytosol | 2.7.1.48 | YP_003613872.1 | -
UMPK: UMP kinase | ATP + UMP <=> ADP + UDP | cytosol | 2.7.4.4 | YP_003611485.1 or YP_003613234.1 | -
XAND: Xanthine dehydrogenase | H2O + NAD+ + Xanthine => H+ + NADH + Urate | cytosol | 1.17.1.4 | YP_003613160.1 | -
XPPT: Xanthine phosphoribosyltransferase | 5-Phospho-alpha-D-ribose 1-diphosphate + Xanthine => Diphosphate + Xanthosine 5'-phosphate | cytosol | 2.4.2.8 | YP_003611578.1 | -
NTD10: 5'-nucleotidase (XMP) | H2O + Xanthosine 5'-phosphate => Phosphate + Xanthosine | cytosol | 3.1.3.5 | YP_003611760.1 or YP_003614575.1 | -
AP4AS: Ap4A synthetase | 2 ATP + H+ => P1,P4-Bis(5'-adenosyl) tetraphosphate + Diphosphate | cytosol | 2.7.7 | YP_003614697.1 | -
AP4AH: Ap4A hydrolase | P1,P4-Bis(5'-adenosyl) tetraphosphate + H2O => 2 ADP + 2 H+ | cytosol | 3.6.1.41 | YP_003611359.1 | -
ATPHs: ATP amine hydrolysis (spontaneous) | ATP + H+ + H2O => ITP + Ammonium | cytosol | 3.5.4.18 | none (spontaneous) | -
ADK4: Adentylate kinase (ITP) | AMP + ITP <=> ADP + IDP | cytosol | - | YP_003611755.1 | -
NTP10: Nucleoside-triphosphatase (ITP) | H2O + ITP => H+ + IDP + Phosphate | cytosol | 3.6.1.5 | YP_003611077.1 or YP_003611320.1 | -
NTPP9: Nucleoside triphosphate pyrophosphorylase (itp) | H2O + ITP => H+ + IMP + Diphosphate | cytosol | 3.6.1.8 | YP_003614764.1 | -
CSND: Cytosine deaminase | Cytosine + H+ + H2O => Ammonium + Uracil | cytosol | 3.5.4.1 | YP_003614379.1 or YP_003614480.1 or YP_003615217.1 | -
CYTK1: Cytidylate kinase (CMP) | ATP + CMP <=> ADP + CDP | cytosol | 2.7.4.25 | YP_003613234.1 | -
NDPK3: Nucleoside-diphosphate kinase (ATP:CDP) | ATP + CDP <=> ADP + CTP | cytosol | 2.7.4.6 | YP_003611755.1 or YP_003614343.1 | -
NTP5: Nucleoside-triphosphatase (CTP) | CTP + H2O => CDP + H+ + Phosphate | cytosol | 3.6.1.5 | YP_003611077.1 | -
RNDR3: Ribonucleoside-diphosphate reductase (CDP) | CDP + Reduced thioredoxin => DCDP + H2O + Oxidized thioredoxin | cytosol | 1.17.4.1 | YP_003611769.1 or YP_003615474.1 or (YP_003614008.1 and YP_003614009.1) or (YP_003614498.1 and YP_003614499.1) or (YP_003614008.1 and YP_003614009.1 and YP_003614401.1) or (YP_003614008.1 and YP_003614009.1 and YP_003615474.1) | -
CYTK2: Cytidylate kinase (dCMP) | ATP + DCMP <=> ADP + DCDP | cytosol | 2.7.4.25 | YP_003613234.1 | -
NDPK7: Nucleoside-diphosphate kinase (ATP:dCDP) | ATP + DCDP <=> ADP + DCTP | cytosol | 2.7.4.6 | YP_003611755.1 or YP_003614343.1 | -
DCTPD: DCTP deaminase | DCTP + H+ + H2O => DUTP + Ammonium | cytosol | 3.5.4.13 | YP_003613871.1 | -
DUTPDP: DUTP diphosphatase | DUTP + H2O => DUMP + H+ + Diphosphate | cytosol | 3.6.1.23 | YP_003610638.1 | -
NTD1: 5'-nucleotidase (dUMP) | DUMP + H2O => Deoxyuridine + Phosphate | cytosol | 3.1.3.89 | YP_003611298.1 or YP_003611760.1 or YP_003614118.1 or YP_003614575.1 or YP_003615450.1 | -
DURIK1: Deoxyuridine kinase (ATP:Deoxyuridine) | ATP + Deoxyuridine => ADP + DUMP + H+ | cytosol | 2.7.1.21 | YP_003612141.1 | -
TMDS: Thymidylate synthase | DUMP + 5,10-Methylenetetrahydrofolate => 7,8-Dihydrofolate + DTMP | cytosol | 2.1.1.45 | YP_003614632.1 or YP_003614963.1 | -
DTMPK: DTMP kinase | ATP + DTMP <=> ADP + DTDP | cytosol | 2.7.4.9 | YP_003613030.1 | -
NDPK4: Nucleoside-diphosphate kinase (ATP:dTDP) | ATP + DTDP <=> ADP + DTTP | cytosol | 2.7.4.6 | YP_003611755.1 or YP_003614343.1 | -
NTPP7: Nucleoside triphosphate pyrophosphorylase (dttp) | DTTP + H2O => DTMP + H+ + Diphosphate | cytosol | 3.6.1.19 | YP_003614598.1 | -
NTD5: 5'-nucleotidase (dTMP) | DTMP + H2O => Phosphate + Thymidine | cytosol | 3.1.3.89 | YP_003611298.1 or YP_003611760.1 or YP_003614118.1 or YP_003614575.1 or YP_003615450.1 | -
TMDK1: Thymidine kinase (ATP:thymidine) | ATP + Thymidine => ADP + DTMP + H+ | cytosol | 2.7.1.21 | YP_003612141.1 | -
URIDK2r: Uridylate kinase (dUMP) | ATP + DUMP <=> ADP + DUDP | cytosol | 2.7.4.9 | YP_003611485.1 | -
NDPK6: Nucleoside-diphosphate kinase (ATP:dUDP) | ATP + DUDP <=> ADP + DUTP | cytosol | 2.7.4.6 | YP_003611755.1 or YP_003614343.1 | -
NTPP3: Nucleoside triphosphate pyrophosphorylase (dctp) | DCTP + H2O => DCMP + H+ + Diphosphate | cytosol | 3.6.1.65 | YP_003612950.1 or YP_003614598.1 | -
NTD3: 5'-nucleotidase (dCMP) | DCMP + H2O => Deoxycytidine + Phosphate | cytosol | 3.1.3.89 | YP_003611760.1 or YP_003614118.1 or YP_003614575.1 | -
DCYTD: Deoxycytidine deaminase | Deoxycytidine + H+ + H2O => Deoxyuridine + Ammonium | cytosol | 3.5.4.5 | YP_003613937.1 | -
RNDR3b: Ribonucleoside-diphosphate reductase (CDP) (glutaredoxin) | CDP + Glutaredoxin (reduced) => DCDP + Glutaredoxin (oxidized) + H2O | cytosol | - | (YP_003610671.1 and YP_003614498.1 and YP_003614499.1) or (YP_003612828.1 and YP_003614498.1 and YP_003614499.1) or (YP_003613313.1 and YP_003614498.1 and YP_003614499.1) | -
NTPP4: Nucleoside triphosphate pyrophosphorylase (ctp) | CTP + H2O => CMP + H+ + Diphosphate | cytosol | 3.6.1.8 | YP_003612950.1 or YP_003614598.1 | -
RNTR3: Ribonucleoside triphosphate reductase  CTP | CTP + Reduced thioredoxin => DCTP + H2O + Oxidized thioredoxin | cytosol | 1.17.4.2 | YP_003611169.1 | -
RNTR3c: Ribonucleoside-triphosphate reductase (CTP) (flavodoxin) | CTP + Flavodoxin (reduced) - obsolete => DCTP + H2O + Flavodoxin (oxidized) - obsolete | cytosol | - | (YP_003611169.1 and YP_003613516.1) or (YP_003611169.1 and YP_003614703.1) or (YP_003611168.1 and YP_003611169.1 and YP_003613516.1 and YP_003615524.1) or (YP_003611168.1 and YP_003611169.1 and YP_003614703.1 and YP_003615524.1) | -
RNTR3c2: Ribonucleoside-triphosphate reductase (CTP) (flavodoxin) | CTP + 2 Flavodoxin reduced + 2 H+ => DCTP + 2 Flavodoxin semi oxidized + H2O | cytosol | - | (YP_003611169.1 and YP_003613516.1) or (YP_003611169.1 and YP_003614703.1) or (YP_003611168.1 and YP_003611169.1 and YP_003613516.1 and YP_003615524.1) or (YP_003611168.1 and YP_003611169.1 and YP_003614703.1 and YP_003615524.1) | -
DGUNC: Diguanylate cyclase | 2 GTP => 2 Diphosphate + Cyclic diguanosine monophosphate | cytosol | - | YP_003611293.1 or YP_003611401.1 or YP_003611402.1 or YP_003611606.1 or YP_003611653.1 or YP_003611665.1 or YP_003612330.1 or YP_003612489.1 or YP_003612656.1 or YP_003612664.1 or YP_003612984.1 or YP_003613721.1 or YP_003614022.1 or YP_003614202.1 or YP_003614216.1 or YP_003614418.1 or YP_003614958.1 or YP_003614959.1 or YP_003615125.1 | -
GTPHs: GTP amine hydrolysis (spontaneous) | GTP + H+ + H2O => Ammonium + XTP | cytosol | - | none (spontaneous) | -
NTPP11: Nucleoside triphosphate pyrophosphorylase (xtp) | H2O + XTP => H+ + Diphosphate + Xanthosine 5'-phosphate | cytosol | 3.6.1.66 | YP_003614764.1 | -
LDGUNPD: Linear diguanylate phosphodiesterase | H2O + 5-Phosphoguanylyl(3->5)guanosine => 2 GMP + H+ | cytosol | - | - | -
NDPK1: Nucleoside-diphosphate kinase (ATP:GDP) | ATP + GDP <=> ADP + GTP | cytosol | 2.7.4.6 | YP_003611755.1 or YP_003614343.1 | -
NDPK2: Nucleoside-diphosphate kinase (ATP:UDP) | ATP + UDP <=> ADP + UTP | cytosol | 2.7.4.6 | YP_003611755.1 or YP_003614343.1 | -
NTPP8: Nucleoside triphosphate pyrophosphorylase (utp) | H2O + UTP => H+ + Diphosphate + UMP | cytosol | 3.6.1.8 | YP_003614598.1 | -
RNTR4: Ribonucleoside triphosphate reductase  UTP | Reduced thioredoxin + UTP => DUTP + H2O + Oxidized thioredoxin | cytosol | 1.17.4.2 | YP_003611169.1 | -
RNTR4c: Ribonucleoside-triphosphate reductase (UTP) (flavodoxin) | UTP + Flavodoxin (reduced) - obsolete => DUTP + H2O + Flavodoxin (oxidized) - obsolete | cytosol | - | (YP_003611169.1 and YP_003613516.1) or (YP_003611169.1 and YP_003614703.1) or (YP_003611168.1 and YP_003611169.1 and YP_003613516.1 and YP_003615524.1) or (YP_003611168.1 and YP_003611169.1 and YP_003614703.1 and YP_003615524.1) | -
RNTR4c2: Ribonucleoside-triphosphate reductase (UTP) (flavodoxin) | 2 Flavodoxin reduced + 2 H+ + UTP => DUTP + 2 Flavodoxin semi oxidized + H2O | cytosol | - | (YP_003611169.1 and YP_003613516.1) or (YP_003611169.1 and YP_003614703.1) or (YP_003611168.1 and YP_003611169.1 and YP_003613516.1 and YP_003615524.1) or (YP_003611168.1 and YP_003611169.1 and YP_003614703.1 and YP_003615524.1) | -
NNATr: Nicotinate-nucleotide adenylyltransferase | ATP + H+ + Nicotinate D-ribonucleotide <=> Deamino-NAD+ + Diphosphate | cytosol | 2.7.7.18 | YP_003613542.1 | -
NTD10pp: 5'-nucleotidase (XMP) | H2O + Xanthosine 5'-phosphate => Phosphate + Xanthosine | periplasm | 3.1.3.5 | YP_003610828.1 or YP_003611760.1 | -
NTD11pp: 5'-nucleotidase (IMP) | H2O + IMP => Inosine + Phosphate | periplasm | 3.1.3.5 | YP_003610828.1 or YP_003611760.1 | -
NTD12pp: 5'-nucleotidase (dIMP) (periplasm) | DIMP + H2O => Deoxyinosine + Phosphate | periplasm | - | YP_003610828.1 or YP_003611760.1 | -
NTD1pp: 5'-nucleotidase (dUMP) | DUMP + H2O => Deoxyuridine + Phosphate | periplasm | 3.1.3.89 | YP_003610828.1 or YP_003611760.1 | -
NTD2pp: 5'-nucleotidase (UMP) | H2O + UMP => Phosphate + Uridine | periplasm | 3.1.3.5 | YP_003610828.1 or YP_003611760.1 | -
NTD3pp: 5'-nucleotidase (dCMP) | DCMP + H2O => Deoxycytidine + Phosphate | periplasm | 3.1.3.89 | YP_003610828.1 or YP_003611760.1 | -
NTD4: 5'-nucleotidase (CMP) | CMP + H2O => Cytidine + Phosphate | cytosol | 3.1.3.91 | YP_003611760.1 or YP_003614575.1 | -
CYTD: Cytidine deaminase | Cytidine + H+ + H2O => Ammonium + Uridine | cytosol | 3.5.4.5 | YP_003613937.1 | -
CYTDK2: Cytidine kinase (GTP) | Cytidine + GTP => CMP + GDP + H+ | cytosol | 2.7.1.48 | YP_003613872.1 | -
NTD4pp: 5'-nucleotidase (CMP) | CMP + H2O => Cytidine + Phosphate | periplasm | 3.1.3.91 | YP_003610828.1 or YP_003611760.1 | -
NTD5pp: 5'-nucleotidase (dTMP) | DTMP + H2O => Phosphate + Thymidine | periplasm | 3.1.3.89 | YP_003610828.1 or YP_003611760.1 | -
NTD6pp: 5'-nucleotidase (dAMP) | DAMP + H2O => Deoxyadenosine + Phosphate | periplasm | 3.1.3.89 | YP_003610828.1 or YP_003611760.1 | -
NTD7: 5'-nucleotidase (AMP) | AMP + H2O => Adenosine + Phosphate | cytosol | 3.1.3.5 | YP_003611760.1 or YP_003614575.1 | -
ADA: Adenosine deaminase | Adenosine + H+ + H2O => Inosine + Ammonium | cytosol | 3.5.4.4 | YP_003612795.1 | -
ADNK1: Adenosine kinase | Adenosine + ATP => ADP + AMP + H+ | cytosol | 2.7.1.74 | YP_003611755.1 | -
NTD7pp: 5'-nucleotidase (AMP) | AMP + H2O => Adenosine + Phosphate | periplasm | 3.1.3.5 | YP_003610828.1 or YP_003611760.1 | -
NTD8pp: 5'-nucleotidase (dGMP) | DGMP + H2O => Deoxyguanosine + Phosphate | periplasm | 3.1.3.89 | YP_003610828.1 or YP_003611760.1 | -
NTD9pp: 5'-nucleotidase (GMP) | GMP + H2O => Guanosine + Phosphate | periplasm | 3.1.3.5 | YP_003610828.1 or YP_003611760.1 | -
NTP3: Nucleoside-triphosphatase (GTP) | GTP + H2O => GDP + H+ + Phosphate | cytosol | 3.6.5.6 | YP_003611077.1 | -
NTP3pp: Nucleoside-triphosphatase (GTP) (periplasm) | GTP + H2O => GDP + H+ + Phosphate | periplasm | 3.6.5.6 | - | -
NTPP2: Nucleoside triphosphate pyrophosphorylase (gtp) | GTP + H2O => GMP + H+ + Diphosphate | cytosol | 3.6.1.8 | YP_003611409.1 or YP_003614598.1 | -
NTPP6: Nucleoside triphosphate pyrophosphorylase (atp) | ATP + H2O => AMP + H+ + Diphosphate | cytosol | 3.6.1.8 | YP_003614598.1 | -
NTPTP2: Nucleoside triphosphate tripolyhydrolase | GTP + H2O => Guanosine + Inorganic triphosphate | cytosol | - | YP_003611476.1 | -
RNDR1: Ribonucleoside-diphosphate reductase (ADP) | ADP + Reduced thioredoxin => DADP + H2O + Oxidized thioredoxin | cytosol | 1.17.4.1 | YP_003611769.1 or YP_003615474.1 or (YP_003614008.1 and YP_003614009.1) or (YP_003614008.1 and YP_003614009.1 and YP_003614401.1) or (YP_003614008.1 and YP_003614009.1 and YP_003615474.1) | -
DADK: Deoxyadenylate kinase | ATP + DAMP <=> ADP + DADP | cytosol | 2.7.4.3 | YP_003611755.1 or YP_003614860.1 | -
NDPK8: Nucleoside-diphosphate kinase (ATP:dADP) | ATP + DADP <=> ADP + DATP | cytosol | 2.7.4.6 | YP_003611755.1 or YP_003614343.1 | -
DATPHs: DATP amine hydrolysis (spontaneous) | DATP + H+ + H2O => DITP + Ammonium | cytosol | - | none (spontaneous) | -
NTPP10: Nucleoside triphosphate pyrophosphorylase (ditp) | DITP + H2O => DIMP + H+ + Diphosphate | cytosol | 3.6.1.66 | YP_003614764.1 | -
NTD12: 5'-nucleotidase (dIMP) | DIMP + H2O => Deoxyinosine + Phosphate | cytosol | - | YP_003614118.1 or YP_003614575.1 | -
NTPP5: Nucleoside triphosphate pyrophosphorylase (datp) | DATP + H2O => DAMP + H+ + Diphosphate | cytosol | 3.6.1.19 | YP_003611942.1 or YP_003614598.1 | -
NTD6: 5'-nucleotidase (dAMP) | DAMP + H2O => Deoxyadenosine + Phosphate | cytosol | 3.1.3.89 | YP_003611760.1 or YP_003614118.1 or YP_003614575.1 | -
DADA: Deoxyadenosine deaminase | Deoxyadenosine + H+ + H2O => Deoxyinosine + Ammonium | cytosol | 3.5.4.4 | YP_003612795.1 | -
RNDR1b: Ribonucleoside-diphosphate reductase (ADP) (glutaredoxin) | ADP + Glutaredoxin (reduced) => DADP + Glutaredoxin (oxidized) + H2O | cytosol | - | (YP_003610671.1 and YP_003614498.1 and YP_003614499.1) or (YP_003612828.1 and YP_003614498.1 and YP_003614499.1) or (YP_003613313.1 and YP_003614498.1 and YP_003614499.1) | -
RNDR2: Ribonucleoside-diphosphate reductase (GDP) | GDP + Reduced thioredoxin => DGDP + H2O + Oxidized thioredoxin | cytosol | 1.17.4.1 | YP_003611769.1 or YP_003615474.1 or (YP_003614008.1 and YP_003614009.1) or (YP_003614008.1 and YP_003614009.1 and YP_003614401.1) or (YP_003614008.1 and YP_003614009.1 and YP_003615474.1) | -
DGK1: Deoxyguanylate kinase (dGMP:ATP) | ATP + DGMP <=> ADP + DGDP | cytosol | 2.7.4.8 | YP_003610630.1 | -
NDPK5: Nucleoside-diphosphate kinase (ATP:dGDP) | ATP + DGDP <=> ADP + DGTP | cytosol | 2.7.4.6 | YP_003611755.1 or YP_003614343.1 | -
NTPP1: Nucleoside triphosphate pyrophosphorylase (dgtp) | DGTP + H2O => DGMP + H+ + Diphosphate | cytosol | 3.6.1.19 | YP_003611409.1 or YP_003614598.1 | -
NTD8: 5'-nucleotidase (dGMP) | DGMP + H2O => Deoxyguanosine + Phosphate | cytosol | 3.1.3.89 | YP_003611760.1 or YP_003614118.1 or YP_003614575.1 | -
NTPTP1: Nucleoside triphosphate tripolyhydrolase | DGTP + H2O => Deoxyguanosine + Inorganic triphosphate | cytosol | 3.1.5.1 | YP_003611476.1 | -
RNDR2b: Ribonucleoside-diphosphate reductase (GDP) (glutaredoxin) | GDP + Glutaredoxin (reduced) => DGDP + Glutaredoxin (oxidized) + H2O | cytosol | - | (YP_003610671.1 and YP_003614498.1 and YP_003614499.1) or (YP_003612828.1 and YP_003614498.1 and YP_003614499.1) or (YP_003613313.1 and YP_003614498.1 and YP_003614499.1) | -
RNDR4: Ribonucleoside-diphosphate reductase (UDP) | Reduced thioredoxin + UDP => DUDP + H2O + Oxidized thioredoxin | cytosol | 1.17.4.1 | YP_003611769.1 or YP_003615474.1 or (YP_003614008.1 and YP_003614009.1) or (YP_003614008.1 and YP_003614009.1 and YP_003614401.1) or (YP_003614008.1 and YP_003614009.1 and YP_003615474.1) | -
RNDR4b: Ribonucleoside-diphosphate reductase (UDP) (glutaredoxin) | Glutaredoxin (reduced) + UDP => DUDP + Glutaredoxin (oxidized) + H2O | cytosol | - | (YP_003610671.1 and YP_003614498.1 and YP_003614499.1) or (YP_003612828.1 and YP_003614498.1 and YP_003614499.1) or (YP_003613313.1 and YP_003614498.1 and YP_003614499.1) | -
RNTR1: Ribonucleoside triphosphate reductase  ATP | ATP + Reduced thioredoxin => DATP + H2O + Oxidized thioredoxin | cytosol | 1.17.4.2 | YP_003611169.1 | -
RNTR1c: Ribonucleoside-triphosphate reductase (ATP) (flavodoxin) | ATP + Flavodoxin (reduced) - obsolete => DATP + H2O + Flavodoxin (oxidized) - obsolete | cytosol | - | (YP_003611169.1 and YP_003613516.1) or (YP_003611169.1 and YP_003614703.1) or (YP_003611168.1 and YP_003611169.1 and YP_003613516.1 and YP_003615524.1) or (YP_003611168.1 and YP_003611169.1 and YP_003614703.1 and YP_003615524.1) | -
RNTR1c2: Ribonucleoside-triphosphate reductase (ATP) (flavodoxin) | ATP + 2 Flavodoxin reduced + 2 H+ => DATP + 2 Flavodoxin semi oxidized + H2O | cytosol | - | (YP_003611169.1 and YP_003613516.1) or (YP_003611169.1 and YP_003614703.1) or (YP_003611168.1 and YP_003611169.1 and YP_003613516.1 and YP_003615524.1) or (YP_003611168.1 and YP_003611169.1 and YP_003614703.1 and YP_003615524.1) | -
RNTR2: Ribonucleoside triphosphate reductase  GTP | GTP + Reduced thioredoxin => DGTP + H2O + Oxidized thioredoxin | cytosol | 1.17.4.2 | YP_003611169.1 | -
RNTR2c: Ribonucleoside-triphosphate reductase (GTP) (flavodoxin) | GTP + Flavodoxin (reduced) - obsolete => DGTP + H2O + Flavodoxin (oxidized) - obsolete | cytosol | - | (YP_003611169.1 and YP_003613516.1) or (YP_003611169.1 and YP_003614703.1) or (YP_003611168.1 and YP_003611169.1 and YP_003613516.1 and YP_003615524.1) or (YP_003611168.1 and YP_003611169.1 and YP_003614703.1 and YP_003615524.1) | -
RNTR2c2: Ribonucleoside-triphosphate reductase (GTP) (flavodoxin) | 2 Flavodoxin reduced + GTP + 2 H+ => DGTP + 2 Flavodoxin semi oxidized + H2O | cytosol | - | (YP_003611169.1 and YP_003613516.1) or (YP_003611169.1 and YP_003614703.1) or (YP_003611168.1 and YP_003611169.1 and YP_003613516.1 and YP_003615524.1) or (YP_003611168.1 and YP_003611169.1 and YP_003614703.1 and YP_003615524.1) | -

Genes: YP_003611126.1, YP_003613117.1, YP_003612795.1, YP_003613908.1, YP_003611755.1, YP_003615456.1, YP_003614840.1, YP_003615236.1, YP_003611750.1, YP_003613810.1, YP_003611359.1, YP_003614697.1, YP_003614379.1, YP_003614480.1, YP_003615217.1, YP_003613937.1, YP_003613872.1, YP_003613234.1, YP_003614860.1, YP_003613871.1, YP_003610630.1, YP_003611293.1, YP_003611401.1, YP_003611402.1, YP_003611606.1, YP_003611653.1, YP_003611665.1, YP_003612330.1, YP_003612489.1, YP_003612656.1, YP_003612664.1, YP_003612984.1, YP_003613721.1, YP_003614022.1, YP_003614202.1, YP_003614216.1, YP_003614418.1, YP_003614958.1, YP_003614959.1, YP_003615125.1, YP_003613030.1, YP_003612141.1, YP_003611307.1, YP_003611309.1, YP_003610638.1, YP_003611757.1, YP_003613155.1, YP_003611442.1, YP_003611578.1, YP_003612668.1, YP_003613118.1, YP_003614343.1, YP_003613542.1, YP_003611298.1, YP_003611760.1, YP_003614118.1, YP_003614575.1, YP_003615450.1, YP_003610828.1, YP_003611077.1, YP_003611320.1, YP_003611409.1, YP_003614598.1, YP_003614764.1, YP_003612950.1, YP_003611942.1, YP_003611476.1, YP_003610834.1, YP_003611998.1, YP_003613978.1, YP_003614838.1, YP_003613116.1, YP_003615435.1, YP_003612376.1, YP_003613119.1, YP_003613114.1, YP_003611769.1, YP_003615474.1, YP_003614008.1, YP_003614009.1, YP_003614401.1, YP_003610671.1, YP_003614498.1, YP_003614499.1, YP_003612828.1, YP_003613313.1, YP_003611169.1, YP_003613516.1, YP_003614703.1, YP_003611168.1, YP_003615524.1, YP_003614632.1, YP_003614963.1, YP_003611485.1, YP_003614271.1, YP_003613115.1, YP_003613160.1